Pathway: Propanoate metabolism - Pseudomonas sp. Os17
KEGG pathway psos00640
Organism: Pseudomonas sp. Os17 (Prokaryotes > Bacteria > other Gammaproteobacteria > Pseudomonas)
Genes are placed on KEGG's reference pathway by orthology. The organism may not use every step.
Class: Metabolism > Carbohydrate metabolism

Methylcitrate cycle (module M00982, complete in this genome)
(1) Oxaloacetate + Propanoyl-CoA <=> 2-Methylcitrate. 2-Methylcitrate + CoA <=> Propanoyl-CoA + Oxaloacetate + H2O (R00931, EC 2.3.3.5). Catalysed by 2-methylcitrate synthase: POS17_1869.
(2) 2-Methylcitrate => 2-Methyl-trans-aconitate. 2-Methylcitrate <=> 2-Methyl-trans-aconitate + H2O (R11263, EC 4.2.1.117). Catalysed by 2-methylcitrate dehydratase (2-methyl-trans-aconitate forming): POS17_1870.
(3) 2-Methyl-trans-aconitate <=> (Z)-But-2-ene-1,2,3-tricarboxylate (R11264, EC 5.3.3.-). Catalysed by 2-methylaconitate isomerase: prpF (POS17_1871).
  Alternative to steps 2-3: 2-Methylcitrate => (Z)-But-2-ene-1,2,3-tricarboxylate. 2-Methylcitrate <=> (Z)-But-2-ene-1,2,3-tricarboxylate + H2O (R04424, EC 4.2.1.79). Catalysed by 2-methylcitrate dehydratase: prpD (POS17_1872).
(4) (Z)-But-2-ene-1,2,3-tricarboxylate <=> (2S,3R)-3-Hydroxybutane-1,2,3-tricarboxylate. (2S,3R)-3-Hydroxybutane-1,2,3-tricarboxylate <=> (Z)-But-2-ene-1,2,3-tricarboxylate + H2O (R04425, EC 4.2.1.99). Catalysed by aconitate hydratase 2 / 2-methylisocitrate dehydratase: POS17_2640.
(5) (2S,3R)-3-Hydroxybutane-1,2,3-tricarboxylate <=> Succinate. (2S,3R)-3-Hydroxybutane-1,2,3-tricarboxylate <=> Pyruvate + Succinate (R00409, EC 4.1.3.30). Catalysed by methylisocitrate lyase: POS17_1868.
(6) Succinate => Fumarate. Quinone + Succinate <=> Hydroquinone + Fumarate (R02164, EC 1.3.5.1). Catalysed by succinate dehydrogenase flavoprotein subunit: sdhA (POS17_1737); succinate dehydrogenase iron-sulfur subunit: sdhB (POS17_1738); succinate dehydrogenase cytochrome b subunit: POS17_1735; succinate dehydrogenase membrane anchor subunit: POS17_1736.
(7) Fumarate => (S)-Malate. (S)-Malate <=> Fumarate + H2O (R01082, EC 4.2.1.2). Catalysed by fumarate hydratase, class I: POS17_4778; fumarate hydratase, class II: fumC (POS17_0913), fumC_2 (POS17_2085), POS17_4404.
(8) (S)-Malate => Oxaloacetate. (S)-Malate + Quinone <=> Oxaloacetate + Hydroquinone (R00361, EC 1.1.5.4). Catalysed by malate dehydrogenase (quinone): POS17_2419, POS17_5097.

Further reactions
  Propanoyl-CoA <=> Propenoyl-CoA. Electron-transferring flavoprotein + Propanoyl-CoA <=> Reduced electron-transferring flavoprotein + Propenoyl-CoA (R04432, EC 1.3.8.1). Catalysed by butyryl-CoA dehydrogenase: POS17_3070.
  Propenoyl-CoA <=> 3-Hydroxypropionyl-CoA. 3-Hydroxypropionyl-CoA <=> Propenoyl-CoA + H2O (R03045, EC 4.2.1.17). Catalysed by enoyl-CoA hydratase: POS17_3132, POS17_3069; 3-hydroxyacyl-CoA dehydrogenase / enoyl-CoA hydratase / 3-hydroxybutyryl-CoA epimerase: POS17_1846; 3-hydroxyacyl-CoA dehydrogenase / enoyl-CoA hydratase / 3-hydroxybutyryl-CoA epimerase / enoyl-CoA isomerase: fadB (POS17_1962).
  3-Oxopropanoate => Acetyl-CoA. 3-Oxopropanoate + CoA + NAD+ <=> Acetyl-CoA + CO2 + NADH + H+ (R00705, EC 1.2.1.18, 1.2.1.27). Catalysed by malonate-semialdehyde dehydrogenase (acetylating) / methylmalonate-semialdehyde dehydrogenase: POS17_2593, mmsA2 (POS17_0727), mmsA (POS17_0736).
  3-Oxopropanoate => Acetyl-CoA. 3-Oxopropanoate + CoA + NADP+ <=> Acetyl-CoA + CO2 + NADPH + H+ (R00706, EC 1.2.1.18). Catalysed by malonate-semialdehyde dehydrogenase (acetylating) / methylmalonate-semialdehyde dehydrogenase: POS17_2593, mmsA2, mmsA.
  Propanoyl-CoA <=> Propionyladenylate. Propionyladenylate + CoA <=> AMP + Propanoyl-CoA (R00926, EC 6.2.1.1). Catalysed by acetyl-CoA synthetase: POS17_3073, acsA2 (POS17_4588), acsA_2 (POS17_5247).
  Propionyladenylate <=> Propanoate. ATP + Propanoate <=> Diphosphate + Propionyladenylate (R01354, EC 6.2.1.1). Catalysed by acetyl-CoA synthetase: POS17_3073, acsA2, acsA_2.
  Propanoate <=> Propanoyl-CoA. ATP + Propanoate + CoA <=> ADP + Orthophosphate + Propanoyl-CoA (R00920, EC 6.2.1.13). Catalysed by acetate---CoA ligase (ADP-forming): POS17_2709.
  Propanoyl phosphate <=> Propanoyl-CoA. Propanoyl-CoA + Orthophosphate <=> Propanoyl phosphate + CoA (R00921, EC 2.3.1.8). Catalysed by phosphate acetyltransferase: POS17_0944.
  Thiamin diphosphate + 2-Oxobutanoate => 2-(alpha-Hydroxypropyl)thiamine diphosphate. 2-Oxobutanoate + Thiamin diphosphate <=> 2-(alpha-Hydroxypropyl)thiamine diphosphate + CO2 (R10996, EC 1.2.4.4). Catalysed by 2-oxoisovalerate dehydrogenase E1 component subunit alpha: bkdA1 (POS17_2536); 2-oxoisovalerate dehydrogenase E1 component subunit beta: bkdA2 (POS17_2535).
  2-(alpha-Hydroxypropyl)thiamine diphosphate + Enzyme N6-(lipoyl)lysine <=> Enzyme N6-(S-propyldihydrolipoyl)lysine + Thiamin diphosphate (R10997, EC 1.2.4.4). Catalysed by 2-oxoisovalerate dehydrogenase E1 component subunit alpha: bkdA1; 2-oxoisovalerate dehydrogenase E1 component subunit beta: bkdA2.
  Enzyme N6-(S-propyldihydrolipoyl)lysine => Enzyme N6-(dihydrolipoyl)lysine + Propanoyl-CoA. Propanoyl-CoA + Enzyme N6-(dihydrolipoyl)lysine <=> CoA + Enzyme N6-(S-propyldihydrolipoyl)lysine (R10998, EC 2.3.1.168). Catalysed by 2-oxoisovalerate dehydrogenase E2 component (dihydrolipoyl transacylase): bkdB (POS17_2534).
  Enzyme N6-(dihydrolipoyl)lysine => Enzyme N6-(lipoyl)lysine. Enzyme N6-(dihydrolipoyl)lysine + NAD+ <=> Enzyme N6-(lipoyl)lysine + NADH + H+ (R07618, EC 1.8.1.4). Catalysed by dihydrolipoyl dehydrogenase: POS17_2533, lpdA_2 (POS17_0273), lpdA_1 (POS17_1741).
  3-Oxopropanoate <=> beta-Alanine. L-Alanine + 3-Oxopropanoate <=> Pyruvate + beta-Alanine (R00907, EC 2.6.1.18). Catalysed by beta-alanine--pyruvate transaminase: POS17_0726.
  beta-Alanine <=> 3-Oxopropanoate. beta-Alanine + 2-Oxoglutarate <=> 3-Oxopropanoate + L-Glutamate (R00908, EC 2.6.1.19). Catalysed by 4-aminobutyrate aminotransferase / (S)-3-amino-2-methylpropionate transaminase / 5-aminovalerate transaminase: POS17_4860.
  Acetyl-CoA => Malonyl-CoA. ATP + Acetyl-CoA + HCO3- <=> ADP + Orthophosphate + Malonyl-CoA (R00742, EC 6.4.1.2). Catalysed by acetyl-CoA carboxylase, biotin carboxylase subunit: accC (POS17_4618), POS17_0663; acetyl-CoA carboxylase carboxyl transferase subunit alpha: accA (POS17_1196); acetyl-CoA carboxylase carboxyl transferase subunit beta: accD (POS17_2036); acetyl-CoA carboxylase biotin carboxyl carrier protein: POS17_0664, POS17_4619.
  (S)-Methylmalonate semialdehyde => Propanoyl-CoA. (S)-Methylmalonate semialdehyde + CoA + NAD+ <=> Propanoyl-CoA + CO2 + NADH + H+ (R00935, EC 1.2.1.27). Catalysed by malonate-semialdehyde dehydrogenase (acetylating) / methylmalonate-semialdehyde dehydrogenase: POS17_2593, mmsA2, mmsA.
  Succinate <=> Succinyl-CoA. ATP + Succinate + CoA <=> ADP + Orthophosphate + Succinyl-CoA (R00405, EC 6.2.1.5). Catalysed by succinyl-CoA synthetase alpha subunit: POS17_1743; succinyl-CoA synthetase beta subunit: sucC (POS17_1742).
  Glycerone phosphate => Methylglyoxal. Glycerone phosphate <=> Methylglyoxal + Orthophosphate (R01016, EC 4.2.3.3). Catalysed by methylglyoxal synthase: mgsA (POS17_4691).

Modules complete in this genome
  Methylcitrate cycle (M00982)
